One subsystem of AGORA2 Bacillus cereus F, a genome-scale metabolic model of Bacillus cereus F, version 2.01: 4 reactions and 1 gene.

1. 1,7-dimethylxanthine:oxygen oxidoreductase
   Water + O2 + Paraxanthine => 1,7-Dimethyluric acid + Hydrogen peroxide  (cytosol)
   Genes: WP_016718220.1

2. 1-methylxanthine:oxygen oxidoreductase
   1-Methylxanthine + Water + O2 => 1-Methyluric acid + Hydrogen peroxide  (cytosol)
   Genes: WP_016718220.1

3. 3,7-dimethylxanthine:oxygen oxidoreductase
   3,7-Dimethylxanthine + Water + O2 => 3,7-Dimethyluric acid + Hydrogen peroxide  (cytosol)
   Genes: WP_016718220.1

4. 7-methylxanthine:oxygen oxidoreductase
   7-Methylxanthine + Water + O2 => 7-Methyluric acid + Hydrogen peroxide  (cytosol)
   Genes: WP_016718220.1

Subsystem: Caffeine metabolism